One subsystem of BiGGr 562_30350, a genome-scale metabolic model of Escherichia coli (genome 562.30350): 20 reactions and 25 genes.
The model file names no subsystems; reactions are grouped by the subsystem or pathway that their identifiers have in BiGG, VMH, KEGG or MetaCyc, so a group may be only a fragment of its pathway.

1. succinyl-diaminopimelate desuccinylase, EC 3.5.1.18
   H2O + N-(3-carboxylatopropionyl)-LL-2,6-diaminopimelate(2-) -> (2S,6S)-2,6-diaminopimelic acid dizwitterion + succinate(2-)  (cytosol)
   Genes: FIEJCOKB_01343

2. diaminopimelate epimerase, EC 5.1.1.7
   (2S,6S)-2,6-diaminopimelic acid dizwitterion <-> meso-2,6-diaminopimelic acid dizwitterion  (cytosol)
   Genes: FIEJCOKB_04703

3. diaminopimelate decarboxylase, EC 4.1.1.20
   meso-2,6-diaminopimelic acid dizwitterion + hydron -> CO2 + L-lysinium(1+)  (cytosol)
   Genes: FIEJCOKB_00973

4. lysine 2,3-aminomutase, EC 5.4.3.2
   L-lysinium(1+) <-> (3S)-3,6-diammoniohexanoate  (cytosol)
   Genes: FIEJCOKB_04306

5. lysine decarboxylase, EC 4.1.1.18
   hydron + L-lysinium(1+) -> cadaverine(2+) + CO2  (cytosol)
   Genes: FIEJCOKB_03791 or FIEJCOKB_04321

6. homoserine kinase, EC 2.7.1.39
   ATP(4-) + L-homoserine -> ADP(3-) + hydron + O-phosphonato-L-homoserine(2-)  (cytosol)
   Genes: FIEJCOKB_03989

7. aspartate kinase, EC 2.7.2.4
   L-aspartate(1-) + ATP(4-) <-> 4-phosphonato-L-aspartic acid(2-) + ADP(3-)  (cytosol)
   Genes: FIEJCOKB_03990 or FIEJCOKB_04554 or FIEJCOKB_04459

8. aspartate-semialdehyde dehydrogenase, EC 1.2.1.11
   L-aspartic acid 4-semialdehyde + NADP(3-) + phosphate <-> 4-phosphonato-L-aspartic acid(2-) + hydron + NADPH(4-)  (cytosol)
   Genes: FIEJCOKB_00287

9. dihydrodipicolinate reductase (NADPH), EC 1.3.1.26
   (S)-2,3-dihydrodipicolinate(2-) + hydron + NADPH(4-) -> NADP(3-) + (S)-2,3,4,5-tetrahydrodipicolinate(2-)  (cytosol)
   Genes: FIEJCOKB_03961

10. homoserine dehydrogenase (NADPH), EC 1.1.1.3
   L-homoserine + NADP(3-) <-> L-aspartic acid 4-semialdehyde + hydron + NADPH(4-)  (cytosol)
   Genes: FIEJCOKB_04554 or FIEJCOKB_03990

11. dihydrodipicolinate synthase
   L-aspartic acid 4-semialdehyde + pyruvate -> (S)-2,3-dihydrodipicolinate(2-) + 2 H2O + hydron  (cytosol)
   Genes: FIEJCOKB_01335

12. L-allo-threonine dehydrogenase, EC 1.1.1.381
   L-allothreonine zwitterion + NADP(3-) <-> L-2-amino-3-oxobutanoic acid + hydron + NADPH(4-)  (cytosol)
   Genes: FIEJCOKB_02318

13. L-2-amino-3-oxobutanoate decarboxylation (spontaneous), EC 1.1.1.381
   L-2-amino-3-oxobutanoic acid + hydron -> ammonioacetone + CO2  (cytosol)
   Genes: none (spontaneous)

14. aminopropanol dehydrogenase reversible, EC 1.1.1.75, 2.3.1.37
   ammonioacetone + hydron + NADH(2-) <-> (2R)-2-hydroxypropylammonium + NAD(1-)  (cytosol)
   Genes: FIEJCOKB_04547

15. tetrahydrodipicolinate succinylase, EC 2.3.1.117
   H2O + succinyl-CoA(5-) + (S)-2,3,4,5-tetrahydrodipicolinate(2-) -> coenzyme A(4-) + L-2-succinylamino-6-oxoheptanedioate(3-)  (cytosol)
   Genes: FIEJCOKB_03812

16. succinyldiaminopimelate transaminase, EC 2.6.1.17
   2-oxoglutarate(2-) + N-(3-carboxylatopropionyl)-LL-2,6-diaminopimelate(2-) <-> L-glutamate(1-) + L-2-succinylamino-6-oxoheptanedioate(3-)  (cytosol)
   Genes: FIEJCOKB_00357 or FIEJCOKB_02141 or FIEJCOKB_01187 or FIEJCOKB_03046

17. threonine synthase
   H2O + O-phosphonato-L-homoserine(2-) -> phosphate + L-threonine zwitterion  (cytosol)
   Genes: FIEJCOKB_03988

18. Threonine aldolase, EC 4.1.2.48, 4.1.2.5
   L-threonine zwitterion -> acetaldehyde + glycine  (cytosol)
   Genes: FIEJCOKB_01276 or FIEJCOKB_03131

19. phospho-L-threonine phosphatase (periplasmic), EC 3.1.3
   H2O + O-phosphonato-L-threonine(2-) -> phosphate + L-threonine zwitterion  (periplasm)
   Genes: FIEJCOKB_04415 or FIEJCOKB_03598

20. L-allo-Threonine Aldolase
   L-allothreonine zwitterion -> acetaldehyde + glycine  (cytosol)
   Genes: FIEJCOKB_01276 or FIEJCOKB_03131

Genes: FIEJCOKB_04306, FIEJCOKB_01343, FIEJCOKB_04703, FIEJCOKB_03961, FIEJCOKB_03989, FIEJCOKB_00357, FIEJCOKB_02141, FIEJCOKB_01187, FIEJCOKB_03046, FIEJCOKB_03988, FIEJCOKB_01335, FIEJCOKB_03990, FIEJCOKB_04554, FIEJCOKB_04459, FIEJCOKB_00287, FIEJCOKB_00973, FIEJCOKB_04415, FIEJCOKB_03598, FIEJCOKB_03791, FIEJCOKB_04321, FIEJCOKB_03812, FIEJCOKB_01276, FIEJCOKB_03131, FIEJCOKB_02318, FIEJCOKB_04547

Subsystem: Threonine and Lysine Metabolism